One subsystem of CAG-269_sp904384245 (ParkinsonLab/Chicken_microbiome), a genome-scale metabolic model of an organism or community that the file does not name: 70 reactions and 5 genes.

- ATP + CoA + Butyrate → PPi + H+ + AMP + Butyryl-CoA in the cytosol. Butanoate:CoA ligase (AMP-forming) (EC 6.2.1.3), no gene assigned.
- ATP + CoA + Palmitate → PPi + H+ + AMP + Palmitoyl-CoA in the cytosol. Palmitate:CoA ligase (AMP-forming) (EC 6.2.1.3), no gene assigned.
- ATP + CoA + fa1 → PPi + AMP + fa1coa in the cytosol. FACOAL140(ISO) (EC 6.2.1.3), no gene assigned.
- ATP + CoA + fa4 → PPi + AMP + fa4coa in the cytosol. FACOAL150(anteiso) (EC 6.2.1.3), no gene assigned.
- ATP + CoA + fa3 → PPi + AMP + fa3coa in the cytosol. FACOAL150(ISO) (EC 6.2.1.3), no gene assigned.
- ATP + CoA + fa6 → PPi + AMP + fa6coa in the cytosol. FACOAL160(ISO) (EC 6.2.1.3), no gene assigned.
- ATP + CoA + fa12 → PPi + AMP + fa12coa in the cytosol. FACOAL170(anteiso) (EC 6.2.1.3), no gene assigned.
- ATP + CoA + fa11 → PPi + AMP + fa11coa in the cytosol. FACOAL170(ISO) (EC 6.2.1.3), no gene assigned.
- (R)-3-Hydroxybutanoyl-[acyl-carrier protein] → H2O + But-2-enoyl-[acyl-carrier protein] in the cytosol. (3R)-3-Hydroxybutanoyl-[acyl-carrier-protein] hydro-lyase (EC 4.2.1.59, 4.2.1.58, 4.2.1.60, 4.2.1.61), no gene assigned.
- (R)-3-Hydroxyacyl-[acyl-carrier protein] ⇌ H2O + But-2-enoyl-[acyl-carrier protein] in the cytosol. 3-hydroxyacyl-[acyl-carrier-protein] dehydratase (n-C4:0) (EC 4.2.1.59, 4.2.1.58, 4.2.1.60, 4.2.1.61), no gene assigned.
- D-3-Hydroxyhexanoyl-[acp] ⇌ H2O + (2E)-Hexenoyl-[acp] in the cytosol. (3R)-3-Hydroxybutanoyl-[acyl-carrier-protein] hydro-lyase (EC 2.3.1.85, 2.3.1.86), encoded by k141_244_6061_6792 or k141_342_10596_9121.
- R-3-hydroxypalmitoyl-acyl-carrierprotein- ⇌ H2O + (2E)-Hexadecenoyl-[acp] in the cytosol. (3R)-3-Hydroxypalmitoyl-[acyl-carrier-protein] hydro-lyase (EC 2.3.1.85, 2.3.1.86), encoded by k141_244_6061_6792 or k141_342_10596_9121.
- (R)-3-Hydroxydecanoyl-[acyl-carrier protein] ⇌ H2O + (2E)-Decenoyl-[acp] in the cytosol. (3R)-3-Hydroxybutanoyl-[acyl-carrier-protein] hydro-lyase (EC 2.3.1.85, 2.3.1.86), encoded by k141_244_6061_6792 or k141_342_10596_9121.
- (R)-3-Hydroxyoctanoyl-[acyl-carrier protein] → H2O + (2E)-Octenoyl-[acp] in the cytosol. (3R)-3-Hydroxybutanoyl-[acyl-carrier-protein] hydro-lyase (EC 2.3.1.85, 2.3.1.86), encoded by k141_244_6061_6792 or k141_342_10596_9121.
- HMA ⇌ H2O + (2E)-Tetradecenoyl-[acp] in the cytosol. (3R)-3-Hydroxypalmitoyl-[acyl-carrier-protein] hydro-lyase (EC 2.3.1.85, 2.3.1.86), encoded by k141_244_6061_6792 or k141_342_10596_9121.
- H+ + Octanoyl-ACP + Malonyl-acyl-carrierprotein- → CO2 + 3-oxodecanoyl-acp + ACP in the cytosol. Octanoyl-[acyl-carrier protein]:malonyl-[acyl-carrier-protein] C-acyltransferase (decarboxylating) (EC 2.3.1.179, 2.3.1.41), encoded by k141_244_6061_6792 or k141_342_10596_9121 or k141_244_6920_8146 or k141_244_4059_4934.
- H+ + Myristoyl-ACP + Malonyl-acyl-carrierprotein- → CO2 + 3-oxohexadecanoyl-acp + ACP in the cytosol. Tetradecanoyl-[acyl-carrier protein]:malonyl-[acyl-carrier-protein] C-acyltransferase (decarboxylating) (EC 2.3.1.179, 2.3.1.41), encoded by k141_244_6061_6792 or k141_342_10596_9121 or k141_244_6920_8146 or k141_244_4059_4934.
- H+ + Dodecanoyl-ACP + Malonyl-acyl-carrierprotein- → CO2 + 3-oxotetradecanoyl-acp + ACP in the cytosol. dodecanoyl-[acyl-carrier-protein]:malonyl-[acyl-carrier-protein] C-acyltransferase (decarboxylating) (EC 2.3.1.179, 2.3.1.41), encoded by k141_244_6061_6792 or k141_342_10596_9121 or k141_244_6920_8146 or k141_244_4059_4934.
- H+ + Butyryl-ACP + Malonyl-acyl-carrierprotein- → CO2 + 3-Oxohexanoyl-[acp] + ACP in the cytosol. butyryl-[acyl-carrier protein]:malonyl-[acyl-carrier-protein] C-acyltransferase (decarboxylating) (EC 2.3.1.179, 2.3.1.41), encoded by k141_244_6061_6792 or k141_342_10596_9121 or k141_244_6920_8146 or k141_244_4059_4934.
- H+ + Decanoyl-ACP + Malonyl-acyl-carrierprotein- → CO2 + 3-oxododecanoyl-acp + ACP in the cytosol. Decanoyl-[acyl-carrier protein]:malonyl-[acyl-carrier-protein] C-acyltransferase (decarboxylating) (EC 2.3.1.179, 2.3.1.41), encoded by k141_244_6061_6792 or k141_342_10596_9121 or k141_244_6920_8146 or k141_244_4059_4934.
- H+ + Hexanoyl-ACP + Malonyl-acyl-carrierprotein- → CO2 + 3-oxooctanoyl-acp + ACP in the cytosol. hexanoyl-[acyl-carrier protein]:malonyl-[acyl-carrier-protein] C-acyltransferase (decarboxylating) (EC 2.3.1.179, 2.3.1.41), encoded by k141_244_6061_6792 or k141_342_10596_9121 or k141_244_6920_8146 or k141_244_4059_4934.
- H2O + Dodecanoyl-ACP → H+ + ACP + ddca in the cytosol. Dodecanoyl-[acyl-carrier-protein] hydrolase (EC 3.1.2.21), encoded by k141_215_6390_8156.
- ATP + CoA + ddca → PPi + H+ + AMP + Lauroyl-CoA in the cytosol. acyl-coenzyme A ligase (EC 6.2.1.3), no gene assigned.
- R-3-hydroxypalmitoyl-acyl-carrierprotein- ⇌ H2O + 2-Hexadecenoyl-[acyl-carrier protein] in the cytosol. (3R)-3-Hydroxypalmitoyl-[acyl-carrier protein] hydro-lyase (EC 4.2.1.59, 4.2.1.58, 4.2.1.60, 4.2.1.61), no gene assigned.
- (R)-3-hydroxy-cis-dodec-5-enoyl-[acyl-carrier protein] → H2O + trans-3-cis-5-dodecenoyl-[acyl-carrier protein] in the cytosol. 3-hydroxyacyl-[acyl-carrier-protein] dehydratase (n-C12:1) (EC 4.2.1.59, 4.2.1.58, 4.2.1.60, 4.2.1.61), no gene assigned.
- (R)-3-hydroxy-cis-myristol-7-eoyl-[acyl-carrier protein] → H2O + trans-3-cis-7-myristoleoyl-[acyl-carrier protein] in the cytosol. 3-hydroxyacyl-[acyl-carrier-protein] dehydratase (n-C14:1) (EC 4.2.1.59, 4.2.1.58, 4.2.1.60, 4.2.1.61), no gene assigned.
- (R)-3-hydroxy-cis-palm-9-eoyl-[acyl-carrier protein] → H2O + trans-3-cis-9-palmitoleoyl-[acyl-carrier protein] in the cytosol. 3-hydroxyacyl-[acyl-carrier-protein] dehydratase (n-C16:1) (EC 4.2.1.59, 4.2.1.58, 4.2.1.60, 4.2.1.61), no gene assigned.
- R-3-Hydroxyoctadecanoyl-acyl-carrierprotein- → H2O + trans-octadec-2-enoyl-[acyl-carrier protein] in the cytosol. 3-hydroxyacyl-[acyl-carrier-protein] dehydratase (n-C18:0) (EC 4.2.1.59, 4.2.1.58, 4.2.1.60, 4.2.1.61), no gene assigned.
- (R)-3-hydroxy-cis-vacc-11-enoyl-[acyl-carrier protein] → H2O + trans-3-cis-11-vacceoyl-[acyl-carrier protein] in the cytosol. 3-hydroxyacyl-[acyl-carrier-protein] dehydratase (n-C18:1) (EC 4.2.1.59, 4.2.1.58, 4.2.1.60, 4.2.1.61), no gene assigned.
- H+ + Malonyl-acyl-carrierprotein- + cis-dec-3-enoyl-[acyl-carrier protein] → CO2 + ACP + 3-oxo-cis-dodec-5-enoyl-[acyl-carrier protein] in the cytosol. 3-oxoacyl-[acyl-carrier-protein] synthase (n-C12:1) (EC 2.3.1.179, 2.3.1.41), encoded by k141_244_6920_8146.
- H+ + Malonyl-acyl-carrierprotein- + cis-dodec-5-enoyl-[acyl-carrier protein] → CO2 + ACP + 3-oxo-cis-myristol-7-eoyl-[acyl-carrier protein] in the cytosol. 3-oxoacyl-[acyl-carrier-protein] synthase (n-C14:1) (EC 2.3.1.179, 2.3.1.41), encoded by k141_244_6920_8146.
- H+ + Malonyl-acyl-carrierprotein- + Tetradecenoyl-ACP → CO2 + ACP + 3-oxo-cis-palm-9-eoyl-[acyl-carrier protein] in the cytosol. 3-oxoacyl-[acyl-carrier-protein] synthase (n-C16:1) (EC 2.3.1.179, 2.3.1.41), encoded by k141_244_6920_8146.
- H+ + Malonyl-acyl-carrierprotein- + Palmitoyl-ACP → CO2 + ACP + 3-Oxooctadecanoyl-[acyl-carrier protein] in the cytosol. 3-oxoacyl-[acyl-carrier-protein] synthase (n-C18:0) (EC 2.3.1.179, 2.3.1.41), encoded by k141_244_6920_8146.
- H+ + Malonyl-acyl-carrierprotein- + Hexadecenoyl-ACP → CO2 + ACP + 3-oxo-cis-vacc-11-enoyl-[acyl-carrier protein] in the cytosol. 3-oxoacyl-[acyl-carrier-protein] synthase (n-C18:1) (EC 2.3.1.179, 2.3.1.41), encoded by k141_244_6920_8146.
- H2O + Decanoyl-ACP → H+ + ACP + Decanoate in the cytosol. fatty-acyl-ACP hydrolase (EC 3.1.2.14), no gene assigned.
- ATP + CoA + Decanoate → PPi + H+ + AMP + Decanoyl-CoA in the cytosol. fatty-acid--CoA ligase (decanoate), peroxisomal (EC 6.2.1.3), no gene assigned.
- H2O + Myristoyl-ACP → H+ + ACP + Myristic acid in the cytosol. fatty-acyl-ACP hydrolase (EC 3.1.2.14), no gene assigned.
- ATP + CoA + Myristic acid → PPi + H+ + AMP + Myristoyl-CoA in the cytosol. acyl-coenzyme A ligase (EC 6.2.1.3), no gene assigned.
- H2O + Octanoyl-ACP → H+ + ACP + octanoate in the cytosol. fatty-acyl-ACP hydrolase (EC 3.1.2.14), no gene assigned.
- ATP + CoA + octanoate → PPi + H+ + AMP + Octanoyl-CoA in the cytosol. octanoyl-CoA ligase (EC 6.2.1.3), no gene assigned.
- ATP [cytosol] + CoA [cytosol] + H+ [extracellular space] + Decanoate [extracellular space] → PPi [cytosol] + 2 H+ [cytosol] + AMP [cytosol] + Decanoyl-CoA [cytosol]. fatty-acid-CoA ligase (decanoate transport via vectoral Co-A coupling) (EC 6.2.1.3), no gene assigned.
- ATP [cytosol] + CoA [cytosol] + H+ [extracellular space] + ddca [extracellular space] → PPi [cytosol] + 2 H+ [cytosol] + AMP [cytosol] + Lauroyl-CoA [cytosol]. fatty-acid-CoA ligase (dodecanoate transport via vectoral Co-A coupling) (EC 6.2.1.3), no gene assigned.
- ATP [cytosol] + CoA [cytosol] + H+ [extracellular space] + Myristic acid [extracellular space] → PPi [cytosol] + 2 H+ [cytosol] + AMP [cytosol] + Myristoyl-CoA [cytosol]. fatty-acid-CoA ligase (tetradecanoate transport via vectoral Co-A coupling) (EC 6.2.1.3), no gene assigned.
- ATP [cytosol] + CoA [cytosol] + H+ [extracellular space] + tetradecenoate [extracellular space] → PPi [cytosol] + H+ [cytosol] + AMP [cytosol] + Tetradecenoyl-CoA [cytosol]. fatty-acid-CoA ligase (tetradecenoate transport via vectoral Co-A coupling) (EC 6.2.1.3), no gene assigned.
- ATP [cytosol] + CoA [cytosol] + H+ [extracellular space] + Palmitate [extracellular space] → PPi [cytosol] + 2 H+ [cytosol] + AMP [cytosol] + Palmitoyl-CoA [cytosol]. fatty-acid-CoA ligase (hexadecanoate transport via vectoral Co-A coupling) (EC 6.2.1.3), no gene assigned.
- ATP [cytosol] + CoA [cytosol] + H+ [extracellular space] + hexadecenoate [extracellular space] → PPi [cytosol] + H+ [cytosol] + AMP [cytosol] + Hexadecenoyl-CoA [cytosol]. fatty-acid-CoA ligase (hexadecenoate transport via vectoral Co-A coupling) (EC 6.2.1.3), no gene assigned.
- ATP [cytosol] + CoA [cytosol] + H+ [extracellular space] + ocdca [extracellular space] → PPi [cytosol] + 2 H+ [cytosol] + AMP [cytosol] + strcoa [cytosol]. fatty-acid-CoA ligase (octadecanoate transport via vectoral Co-A coupling) (EC 6.2.1.3), no gene assigned.
- ATP [cytosol] + CoA [cytosol] + H+ [extracellular space] + octadecenoate [extracellular space] → PPi [cytosol] + H+ [cytosol] + AMP [cytosol] + Octadecenoyl-CoA [cytosol]. fatty-acid-CoA ligase (octadecenoate transport via vectoral Co-A coupling) (EC 6.2.1.3), no gene assigned.
- ATP [cytosol] + CoA [cytosol] + H+ [extracellular space] + Hexanoate [extracellular space] → PPi [cytosol] + 2 H+ [cytosol] + AMP [cytosol] + Hexanoyl-CoA [cytosol]. fatty-acid-CoA ligase (hexanoate transport via vectoral Co-A coupling) (EC 6.2.1.3), no gene assigned.
- ATP [cytosol] + CoA [cytosol] + H+ [extracellular space] + octanoate [extracellular space] → PPi [cytosol] + 2 H+ [cytosol] + AMP [cytosol] + Octanoyl-CoA [cytosol]. fatty-acid-CoA ligase (octanoate transport via vectoral Co-A coupling) (EC 6.2.1.3), no gene assigned.
- ATP + CoA + octadecynoate → PPi + AMP + Octadecynoyl-CoA in the cytosol. fatty-acid--CoA ligase (octadecynoate) (EC 6.2.1.3), no gene assigned.
- H2O + Octadecanoyl-ACP → H+ + ACP + ocdca in the cytosol. fatty-acyl-ACP hydrolase (EC 3.1.2.14), no gene assigned.
- ATP + CoA + ocdca → PPi + H+ + AMP + strcoa in the cytosol. acyl-coenzyme A ligase (EC 6.2.1.3), no gene assigned.
- ATP + CoA + Fatty acid (Iso-C16:1) ⇌ PPi + H+ + AMP + Iso-C16:1 CoA in the cytosol. fatty-acid--CoA ligase (Iso-C16:1) (EC 6.2.1.3), no gene assigned.
- ATP + CoA + Fatty acid (Anteiso-C17:1) ⇌ PPi + H+ + AMP + Anteiso-C17:1 CoA in the cytosol. fatty-acid--CoA ligase (anteiso-C17:1) (EC 6.2.1.3), no gene assigned.
- ATP + CoA + Fatty acid (Iso-C17:1) ⇌ PPi + H+ + AMP + Iso-C17:1 CoA in the cytosol. fatty-acid--CoA ligase (Iso-C17:1) (EC 6.2.1.3), no gene assigned.
- ATP + CoA + fa1 → PPi + AMP + Iso-C14:0 CoA in the cytosol. fatty-acid--CoA ligase (Iso-C14:0) (EC 6.2.1.3), no gene assigned.
- ATP + CoA + fa4 → PPi + AMP + Anteiso-C15:0 CoA in the cytosol. fatty-acid--CoA ligase (anteiso-C15:0) (EC 6.2.1.3), no gene assigned.
- ATP + CoA + fa3 → PPi + AMP + Iso-C15:0 CoA in the cytosol. fatty-acid--CoA ligase (Iso-C15:0) (EC 6.2.1.3), no gene assigned.
- ATP + CoA + fa6 → PPi + AMP + Iso-C16:0 CoA in the cytosol. fatty-acid--CoA ligase (Iso-C16:0) (EC 6.2.1.3), no gene assigned.
- ATP + CoA + fa11 → PPi + AMP + Iso-C17:0 CoA in the cytosol. fatty-acid--CoA ligase (Iso-C17:0) (EC 6.2.1.3), no gene assigned.
- ATP + CoA + Oleate → PPi + H+ + AMP + cis-octadec-9-enoyl-coa in the cytosol. acyl coa transferase (c18:1(c9)) (EC 6.2.1.3), no gene assigned.
- 12 H+ + 8 NADPH + 4 Malonyl-acyl-carrierprotein- + Iso-C6:0 ACP → 4 H2O + 4 CO2 + 8 NADP + 4 ACP + Iso-C14:0 ACP in the cytosol. b-ketoacyl synthetase (Iso-C14:0) (EC 2.3.1.179, 2.3.1.41), encoded by k141_244_6920_8146.
- 12 H+ + 8 NADPH + 4 Malonyl-acyl-carrierprotein- + Iso-C7:0 ACP → 4 H2O + 4 CO2 + 8 NADP + 4 ACP + iso-C15:0 ACP in the cytosol. b-ketoacyl synthetase (Iso-C15:0) (EC 2.3.1.179, 2.3.1.41), encoded by k141_244_6920_8146.
- 15 H+ + 10 NADPH + 5 Malonyl-acyl-carrierprotein- + Fatty Acid (n-C5:0 ACP) → 5 H2O + 5 CO2 + 10 NADP + 5 ACP + pentadecanoyl-ACP (n-C15:0ACP) in the cytosol. b-ketoacyl synthetase (C15:0) (EC 2.3.1.179, 2.3.1.41), encoded by k141_244_6920_8146.
- 15 H+ + 10 NADPH + 5 Malonyl-acyl-carrierprotein- + Iso-C6:0 ACP → 5 H2O + 5 CO2 + 10 NADP + 5 ACP + Iso-C16:0 ACP in the cytosol. b-ketoacyl synthetase (Iso-C16:0) (EC 2.3.1.179, 2.3.1.41), encoded by k141_244_6920_8146.
- 18 H+ + 12 NADPH + 6 Malonyl-acyl-carrierprotein- + Fatty Acid (n-C5:0 ACP) → 6 H2O + 6 CO2 + 12 NADP + 6 ACP + heptadecanoyl-ACP (n-C17:0ACP) in the cytosol. b-ketoacyl synthetase (C17:0) (EC 2.3.1.179, 2.3.1.41), encoded by k141_244_6920_8146.
- H+ + Malonyl-acyl-carrierprotein- → CO2 + Acetyl-ACP in the cytosol. MALONYL-ACPDECARBOX-RXN (EC 2.3.1.179, 2.3.1.41), encoded by k141_244_6920_8146.
- H+ + Malonyl-acyl-carrierprotein- + Acetyl-ACP → CO2 + Acetoacetyl-ACP + ACP in the cytosol. Acyl-[acyl-carrier-protein]:malonyl-[acyl-carrier-protein] C-acyltransferase (decarboxylating) (EC 2.3.1.179, 2.3.1.41), encoded by k141_244_6061_6792 or k141_342_10596_9121 or k141_244_6920_8146 or k141_244_4059_4934.
- H2O + Stearoyl-[acyl-carrier protein] → H+ + ACP + ocdca in the cytosol. RXN-9548 (EC 3.1.2.14), no gene assigned.

Genes: k141_244_6061_6792, k141_342_10596_9121, k141_244_6920_8146, k141_244_4059_4934, k141_215_6390_8156

Subsystem: stearate biosynthesis IV